435590.9.PATRIC.KEGGprot.bhi (csbl/cdifficile_diet_interactions): Glyoxylate and dicarboxylate metabolism
Organism: an organism or community that the file does not name
10 reactions and 18 genes.
The model file names no subsystems; reactions are grouped by the subsystem or pathway that their identifiers have in BiGG, VMH, KEGG or MetaCyc, so a group may be only a fragment of its pathway.
The model names genes by KEGG entries, such as bvu:BVU_1972. These are probably homologs, not this organism's own genes.

1. Phosphoglycolate Phosphatase, Glyoxysomal, EC 3.1.3.18
   2-Phosphoglycolate + H2O => Glycolate + Phosphate  (cytosol)
   Genes: bvu:BVU_1972 or bvu:BVU_1501 or bzg:C4H11_04190

2. (S)-2-Hydroxy-Acid Oxidase, EC 1.1.3.15
   O2 + Glycolate => Glyoxalate + H2O2  (cytosol)
   Genes: pft:JBW_01828 or mpar:F7D14_01185

3. Glycolate dehydrogenase (NAD), EC 1.1.1.26, 1.1.1.29, 1.1.99.14
   NAD + Glycolate <=> NADH + Glyoxalate + H+  (cytosol)
   Genes: bvu:BVU_0072 or bvu:BVU_3910

4. 2-Keto-4-Hydroxyglutaric Aldolase, EC 4.1.3.16, 4.1.3.42
   4-Hydroxy-2-oxoglutarate <=> Pyruvate + Glyoxalate  (cytosol)
   Genes: bvu:BVU_3056

5. 1,2-Ethanediol:Nad+ Oxidoreductase, EC 1.1.1.77
   1,2-Ethanediol + NAD <=> NADH + H+ + Glycolaldehyde  (cytosol)
   Genes: bvu:BVU_1251

6. Glycolaldehyde Dehydrogenase, EC 1.2.1.21
   H2O + NAD + Glycolaldehyde => NADH + 2 H+ + Glycolate  (cytosol)
   Genes: bvu:BVU_1789

7. Formyltetrahydrofolate Hydrolase, EC 3.5.1.10
   H2O + 10-Formyltetrahydrofolate <=> Formate + H+ + Tetrahydrofolate  (cytosol)
   Genes: bvu:BVU_3850

8. Nad+ Oxidoreductase, EC 1.17.1.9, 1.2.1.2
   NAD + Formate => NADH + CO2  (cytosol)
   Genes: tos:Theos_1375 or hth:HTH_1680

9. Aminomethyltransferase, EC 1.4.4.2, 1.8.1.4, 2.1.2.10
   NAD + Glycine + Tetrahydrofolate <=> 5-10-Methylenetetrahydrofolate + NADH + CO2 + NH3  (cytosol)
   Genes: bvu:BVU_1109 or bvu:BVU_3019 or bvu:BVU_1417 or bvu:BVU_3828

10. (2S)-ethylmalonyl-CoA epimerase, EC 5.1.99.1
   Ethylmalonyl-CoA <=> (2R)-ethylmalonyl-CoA  (cytosol)
   Genes: bvu:BVU_2492

Genes: bvu:BVU_1972, bvu:BVU_1501, bzg:C4H11_04190, bvu:BVU_1251, pft:JBW_01828, mpar:F7D14_01185, bvu:BVU_1789, bvu:BVU_1109, bvu:BVU_3019, bvu:BVU_1417, bvu:BVU_3828, tos:Theos_1375, hth:HTH_1680, bvu:BVU_3850, bvu:BVU_0072, bvu:BVU_3910, bvu:BVU_2492, bvu:BVU_3056